4-coumarate degradation (anaerobic) in Roseicyclus elongatus
Subsystem of Roseibacterium-elongatum (paromita98/RECONSTRUCTION-OF-GENOME-SCALE-METABOLIC-MODEL), a genome-scale metabolic model of Roseicyclus elongatus. It holds 9 reactions and 4 genes.

reaction | equation | compartment | EC | gene rule | PMID
4-Hydroxybenzoate:CoA ligase (AMP-forming) | ATP + CoA + 4-Hydroxybenzoate → PPi + AMP + 4-Hydroxybenzoyl-CoA | cytosol | 6.2.1.27 | - | -
4-Coumarate:CoA ligase (AMP-forming) | ATP + CoA + 4-Coumarate → PPi + H+ + AMP + 4-Coumaroyl-CoA | cytosol | 6.2.1.12 | - | -
Caffeate:CoA ligase (AMP-forming) | ATP + CoA + Caffeate → PPi + H+ + AMP + Caffeoyl-CoA | cytosol | 6.2.1.12 | - | -
Ferulate:CoA ligase (AMP-forming) | ATP + CoA + Ferulate → PPi + H+ + AMP + Feruloyl-CoA | cytosol | 6.2.1.34 | NZ_CP004372_1_176562_175000 or NZ_CP004372_1_564909_566279 or NZ_CP004372_1_686528_685026 | -
Sinapate:CoA ligase (AMP-forming) | ATP + CoA + Sinapate → PPi + H+ + AMP + Sinapoyl-CoA | cytosol | 6.2.1.12 | - | -
trans-Cinnamate:CoA ligase (AMP-forming) | ATP + CoA + (E)-Cinnamate → PPi + H+ + AMP + Cinnamoyl-CoA | cytosol | 6.2.1.12 | - | -
vanillin:NAD oxidoreductase | H2O + NAD + Vanillin → 2 H+ + NADH + Vanillate | cytosol | 1.2.1.67 | NZ_CP004372_1_561563_560139 | -
4-coumarate:CoA ligase (AMP-forming) | ATP + CoA + 5-Hydroxyferulate → PPi + AMP + 5-Hydroxyferuloyl-CoA | cytosol | 6.2.1.12 | - | -
Vanillin: NAD oxidoreductase (34dhbald) | H2O + NAD + Protocatechualdehyde ⇌ H+ + NADH + Protocatechuate | cytosol | 1.2.1.67 | NZ_CP004372_1_561563_560139 | -